One subsystem of 36809.583 (emmamglass/ProbioticsAndWomensHealth), a genome-scale metabolic model of Mycobacteroides abscessus: 11 reactions and 15 genes.
The model file names no subsystems; reactions are grouped by the subsystem or pathway that their identifiers have in BiGG, VMH, KEGG or MetaCyc, so a group may be only a fragment of its pathway.
Gene identifiers with a prefix, such as app:CAP2UW1_3233, appear to be sequence matches in KEGG and can belong to other species.

reaction | equation | compartment | EC | gene rule | PMID
4-Glutathionyl Cyclophosphamide Hydrolase | Aldophosphamide + GSH <-> 4-Glutathionyl cyclophosphamide + H2O | cytosol | 2.5.1.18 | app:CAP2UW1_3233 or syr:SynRCC307_0797 or rbd:ALSL_1589 or abs:AZOBR_p1130155 | -
carboxyphosphamide:NAD+ oxidoreductase | H2O + NAD + Aldophosphamide <-> Carboxyphosphamide + NADH + 2 H+ | cytosol | 1.2.1.5 | roa:Pd630_LPD05887 | -
carboxyphosphamide:NADP+ oxidoreductase | H2O + NADP + Aldophosphamide <-> NADPH + 2 H+ + Carboxyphosphamide | cytosol | 1.2.1.5 | roa:Pd630_LPD05887 | -
2-phenyl-1,3-propanediol monocarbamate:NAD+ oxidoreductase | 2-Phenyl-1,3-propanediol monocarbamate + NAD <-> 3-Carbamoyl-2-phenylpropionaldehyde + NADH + H+ | cytosol | 1.1.1.1 | mmv:MYCMA_2521 or mab:MAB_0983c or mab:MAB_2041c or nfa:NFA_16040 or hya:HY04AAS1_1631 or efa:EF0111 | -
3-carbamoyl-2-phenylpropionaldehyde:NAD+ oxidoreductase | 3-Carbamoyl-2-phenylpropionaldehyde + H2O + NAD <-> 3-Carbamoyl-2-phenylpropionic acid + NADH + 2 H+ | cytosol | 1.2.1.5 | roa:Pd630_LPD05887 | -
4-hydroxy-5-phenyltetrahydro-1,3-oxazin-2-one:NAD+ oxidoreductase | 4-Hydroxy-5-phenyltetrahydro-1,3-oxazin-2-one + NAD -> 5-Phenyl-1,3-oxazinane-2,4-dione + NADH + H+ | cytosol | 1.1.1.1 | mmv:MYCMA_2521 or mab:MAB_0983c or mab:MAB_2041c or nfa:NFA_16040 or hya:HY04AAS1_1631 or efa:EF0111 | -
alcophosphamide:NAD+ oxidoreductase | NADH + H+ + Aldophosphamide <-> Alcophosphamide + NAD | cytosol | 1.1.1.1 | mmv:MYCMA_2521 or mab:MAB_0983c or mab:MAB_2041c or nfa:NFA_16040 or hya:HY04AAS1_1631 or efa:EF0111 | -
tamoxifen,NADPH:oxygen oxidoreductase (N-oxide-forming) | Tamoxifen + NADPH + O2 <-> Tamoxifen N-oxide + H2O + NADP | cytosol | 1.14.13.8 | kal:KALB_6740 or lbi:LEPBI_I0245 | -
Demethylcitalopram:Oxygen Oxidoreductase(Deaminating)(Flavin-Containing) | Demethylcitalopram + H2O + O2 -> Citalopram aldehyde + H2O2 + Methanamine | cytosol | 1.4.3.4 | miz:BAB75_02210 or mab:MAB_2659 | -
Citalopram:oxygen oxidoreductase(deaminating)(flavin-containing) | Citalopram + H2O + O2 <-> (CH3)2NH + H2O2 + Citalopram aldehyde | cytosol | 1.4.3.4 | miz:BAB75_02210 or mab:MAB_2659 | -
Didemethylcitalopram:Oxygen Oxidoreductase(Deaminating)(Flavin-Containing) | Didemethylcitalopram + H2O + O2 -> NH3 + H2O2 + Citalopram aldehyde | cytosol | 1.4.3.4 | miz:BAB75_02210 or mab:MAB_2659 | -

Subsystem: Drug metabolism - cytochrome P450